One subsystem of Path2Models BMID000000141020, a genome-scale metabolic model of Clostridium clariflavum (strain DSM 19732 / NBRC 101661 / EBR45): 2 reactions and 5 genes.
The model assigns no subsystems; reactions are grouped by the KEGG pathway of their KEGG reaction, so a group may be only a fragment of its pathway. Arrows are two-way because the pipeline did not curate directions.

reaction | equation | compartment | EC | gene rule | PMID
Palmitoyl-CoA hydrolase | H2O + palmitoyl-CoA ⇌ H(+) + palmitate + CoA | intracellular | 3.1.2.2, 3.1.2.22 | Clocl_1719 or Clocl_3396 or Clocl_3969 or MetaCyc_GI2T_2225_MONOMER | -
(S)-Hydroxydecanoyl-CoA hydro-lyase | H2O + trans-dec-2-enoyl-CoA ⇌ (S)-3-hydroxydecanoyl-CoA | intracellular | 4.2.1.17, 4.2.1.74 | MetaCyc_GI2T_1685_MONOMER | -

Genes: Clocl_1719, Clocl_3396, Clocl_3969, MetaCyc_GI2T_2225_MONOMER, MetaCyc_GI2T_1685_MONOMER

Subsystem: Fatty acid elongation